Starch and sucrose metabolism - Listeria monocytogenes La111 (serotype 1/2a)
KEGG pathway lmoe00500
Organism: Listeria monocytogenes La111 (serotype 1/2a) (Prokaryotes > Bacteria > Bacilli > Listeria)
Derived from the reference map by orthology, which does not show that the pathway is active here.
Class: Metabolism > Carbohydrate metabolism

Reactions
- D-Glucose 1-phosphate => UDP-glucose. UTP + D-Glucose 1-phosphate <=> Diphosphate + UDP-glucose (R00289, EC 2.7.7.9). Catalysed by UTP--glucose-1-phosphate uridylyltransferase: BN418_1296.
- D-Glucose 1-phosphate <=> D-Glucose 6-phosphate (R08639, EC 5.4.2.2). Catalysed by phosphoglucomutase: BN418_2931.
- D-Glucose => D-Glucose 6-phosphate. ATP + D-Glucose <=> ADP + D-Glucose 6-phosphate (R00299, EC 2.7.1.2). Catalysed by glucokinase: BN418_1578.
- beta-D-Glucose 1-phosphate <=> D-Glucose 6-phosphate (R11310, EC 5.4.2.6). Catalysed by beta-phosphoglucomutase: BN418_3356.
- D-Glucose 6-phosphate <=> D-Fructose 6-phosphate (R00771, EC 5.3.1.9). Catalysed by glucose-6-phosphate isomerase: BN418_2812.
- alpha,alpha'-Trehalose 6-phosphate => D-Glucose + D-Glucose 6-phosphate. H2O + alpha,alpha'-Trehalose 6-phosphate <=> D-Glucose + D-Glucose 6-phosphate (R00837, EC 3.2.1.93). Catalysed by trehalose-6-phosphate hydrolase: BN418_1039, BN418_1487.
- alpha,alpha-Trehalose => alpha,alpha'-Trehalose 6-phosphate. alpha,alpha-Trehalose + Protein N(pi)-phospho-L-histidine <=> alpha,alpha'-Trehalose 6-phosphate + Protein histidine (R02780, EC 2.7.1.201). Catalysed by sugar PTS system EIIA component: BN418_1229.
- Cellobiose => D-Glucose. Cellobiose + H2O <=> 2 D-Glucose (R00306, EC 3.2.1.21). Catalysed by beta-glucosidase: BN418_2066, BN418_3297; beta-glucosidase: BN418_0342, BN418_0421.
- Cellobiose => 6-Phospho-beta-D-glucosyl-(1,4)-D-glucose. Protein N(pi)-phospho-L-histidine + Cellobiose <=> Protein histidine + 6-Phospho-beta-D-glucosyl-(1,4)-D-glucose (R11172, EC 2.7.1.205). Catalysed by cellobiose PTS system EIIA component: BN418_0343, BN418_1052, BN418_2052, BN418_2713, BN418_3169, BN418_3279, BN418_3295; cellobiose PTS system EIIB component: BN418_0340, BN418_0424, BN418_1053, BN418_2053, BN418_2818, BN418_3274, BN418_3298; cellobiose PTS system EIIC component: BN418_0036, BN418_1114, BN418_3168.
- 6-Phospho-beta-D-glucosyl-(1,4)-D-glucose => D-Glucose 6-phosphate + D-Glucose. 6-Phospho-beta-D-glucosyl-(1,4)-D-glucose + H2O <=> D-Glucose + D-Glucose 6-phosphate (R00839, EC 3.2.1.86). Catalysed by 6-phospho-beta-glucosidase: BN418_0595, BN418_0613; 6-phospho-beta-glucosidase: BN418_0020, BN418_0294, BN418_0305, BN418_0341, BN418_0352, BN418_0353, BN418_0853, BN418_1115, BN418_3286.
- Cellodextrin => Cellobiose + D-Glucose. Cellodextrin + (n-2) H2O <=> (n-2) D-Glucose + Cellobiose (R02887, EC 3.2.1.21). Catalysed by beta-glucosidase: BN418_2066, BN418_3297; beta-glucosidase: BN418_0342, BN418_0421.
- Starch <=> Dextrin + Maltose (R02112, EC 3.2.1.133). Catalysed by cyclomaltodextrinase / maltogenic alpha-amylase / neopullulanase: BN418_2559.
- Maltose => D-Glucose. Maltose + H2O <=> 2 D-Glucose (R00028, EC 3.2.1.20). Catalysed by alpha-glucosidase: BN418_0192.
- Maltose => D-Glucose + beta-D-Glucose 1-phosphate. Maltose + Orthophosphate <=> D-Glucose + beta-D-Glucose 1-phosphate (R01555, EC 2.4.1.8). Catalysed by maltose phosphorylase: BN418_2552.
- Maltose => Maltose 6'-phosphate. Protein N(pi)-phospho-L-histidine + Maltose <=> Protein histidine + Maltose 6'-phosphate (R04111, EC 2.7.1.208). Catalysed by sugar PTS system EIIA component: BN418_1229.
- Dextrin => D-Glucose. Dextrin + H2O <=> D-Glucose + Dextrin (R01791, EC 3.2.1.10). Catalysed by oligo-1,6-glucosidase: BN418_0193.
- Cyclomaltodextrin => Maltodextrin. Cyclomaltodextrin + H2O <=> Maltodextrin (R03122, EC 3.2.1.54). Catalysed by cyclomaltodextrinase / maltogenic alpha-amylase / neopullulanase: BN418_2559.
- Maltodextrin => Maltose. Maltodextrin + H2O <=> Maltose (R11262, EC 3.2.1.133). Catalysed by cyclomaltodextrinase / maltogenic alpha-amylase / neopullulanase: BN418_2559.
- Sucrose => D-Glucose + D-Fructose. Sucrose + H2O <=> D-Fructose + D-Glucose (R00801, EC 3.2.1.10, 3.2.1.20). Catalysed by oligo-1,6-glucosidase: BN418_0193; alpha-glucosidase: BN418_0192.
- D-Fructose => D-Fructose 6-phosphate. ATP + D-Fructose <=> ADP + D-Fructose 6-phosphate (R00760, EC 2.7.1.4). Catalysed by fructokinase: BN418_0949.
- Isomaltose => D-Glucose. Isomaltose + H2O <=> alpha-D-Glucose + D-Glucose (R01718, EC 3.2.1.10). Catalysed by oligo-1,6-glucosidase: BN418_0193.
- beta-D-Glucoside => D-Glucose. beta-D-Glucoside + H2O <=> D-Glucose + ROH (R03527, EC 3.2.1.21). Catalysed by beta-glucosidase: BN418_2066, BN418_3297; beta-glucosidase: BN418_0342, BN418_0421.
